A KEGG organism pathway
Organism: Salmonella enterica subsp. enterica serovar Agona SL483 (Prokaryotes > Bacteria > Enterobacteria > Salmonella)
Genes are placed on KEGG's reference pathway by orthology. The organism may not use every step.

[Genes]
  SeAg_B1248: conserved domain protein [K02345; EC 2.7.7.7]
  dnaQ (SeAg_B0308): DNA polymerase III, epsilon subunit [K02342; EC 2.7.7.7]
  dnaE (SeAg_B0272): DNA polymerase III, alpha subunit [K02337; EC 2.7.7.7]
  dnaX (SeAg_B0528): DNA polymerase III, tau subunit [K02343; EC 2.7.7.7]
  SeAg_B1985: DNA polymerase III subunit delta' [K02341; EC 2.7.7.7]
  holA (SeAg_B0689): DNA polymerase III, delta subunit [K02340; EC 2.7.7.7]
  holD (SeAg_B4878): DNA polymerase III, psi subunit [K02344; EC 2.7.7.7]
  holC (SeAg_B4762): DNA polymerase III, chi subunit [K02339; EC 2.7.7.7]
  dnaN (SeAg_B4065): DNA polymerase III, beta subunit [K02338; EC 2.7.7.7]
  dnaB (SeAg_B4503): replicative DNA helicase [K02314; EC 5.6.2.3]
  dnaG (SeAg_B3396): DNA primase [K02316; EC 2.7.7.101]
  ssb (SeAg_B4512): single-stranded DNA-binding protein [K03111]
  rnhA (SeAg_B0307): ribonuclease HI [K03469; EC 3.1.26.4]
  rnhB (SeAg_B0271): ribonuclease HII [K03470; EC 3.1.26.4]
  SeAg_B4231: DNA polymerase I [K02335; EC 2.7.7.7]
  ligA (SeAg_B2571): DNA ligase, NAD-dependent [K01972; EC 6.5.1.2]
  ligA (SeAg_B3956): NAD-dependent DNA ligase adenylation domain protein [K01972; EC 6.5.1.2]

The pathway described above: DNA replication - Salmonella enterica subsp. enterica serovar Agona SL483
KEGG pathway sea03030
Class: Genetic Information Processing > Replication and repair
